pyruvate fermentation to ethanol II in an organism or community that the file does not name
Subsystem of filtered-Reactions.tbl (DriesClose/Validation-PaRMMoSaHN), a genome-scale metabolic model of an organism or community that the file does not name. It holds 17 reactions and 5 genes.

1. Ethanol:NAD+ oxidoreductase (rxn00543_c0), EC 1.1.1.1
   NAD + Ethanol <-> H+ + NADH + Acetaldehyde  (cytosol)
   Genes: MAHDIM_12250

2. Glycerol:NAD+ oxidoreductase (rxn00763_c0), EC 1.1.1.1
   NAD + Glycerol <-> H+ + NADH + D-Glyceraldehyde  (cytosol)
   Genes: MAHDIM_01965 or MAHDIM_02315 or MAHDIM_07010 or MAHDIM_10890 or MAHDIM_12250

3. Retinol:NAD+ oxidoreductase (rxn01530_c0), EC 1.1.1.1
   NAD + Retinol <-> H+ + NADH + Retinal  (cytosol)
   Genes: MAHDIM_12250

4. Propane-1,3-diol:NAD+ 1-oxidoreductase (rxn01710_c0), EC 1.1.1.1
   H+ + NADH + Propanal <-> NAD + Optal  (cytosol)
   Genes: MAHDIM_12250

5. Phenylethylalcohol:NAD+ oxidoreductase (rxn01902_c0), EC 1.1.1.1
   NAD + 2-phenylethanol <-> H+ + NADH + alpha-Tolualdehyde  (cytosol)
   Genes: MAHDIM_12250

6. 4-Hydroxyphenylethanol:NAD+ oxidoreductase (rxn02996_c0), EC 1.1.1.1
   NAD + Tyrosol <-> H+ + NADH + 4-Hydroxyphenylacetaldehyde  (cytosol)
   Genes: MAHDIM_12250

7. rxn03282 (rxn03282_c0), EC 1.1.1.1
   NAD + 5beta-Cholestane-3alpha,7alpha,26-triol <-> H+ + NADH + 3alpha,7alpha-Dihydroxy-5beta-cholestan-26-al  (cytosol)
   Genes: MAHDIM_12250

8. 3,4-Dihydroxyphenylethyleneglycol:NAD+ oxidoreductase (rxn03333_c0), EC 1.1.1.1
   NAD + 3,4-Dihydroxyphenylethyleneglycol <-> H+ + NADH + 3,4-Dihydroxymandelaldehyde  (cytosol)
   Genes: MAHDIM_12250

9. 3-Methylbutanol:NAD(P) oxidoreductase (rxn03955_c0), EC 1.1.1.1
   NAD + Isoamyl alcohol <-> H+ + NADH + 3-Methylbutanal  (cytosol)
   Genes: MAHDIM_12250

10. 1-hydroxymethylnaphthalene:NAD+ oxidoreductase (rxn04726_c0), EC 1.1.1.1
   NAD + 1-Naphthalenemethanol <-> H+ + NADH + 1-Naphthaldehyde  (cytosol)
   Genes: MAHDIM_12250

11. (2-naphthyl)methanol:NAD+ oxidoreductase (rxn04736_c0), EC 1.1.1.1
   NAD + (2-Naphthyl)methanol <-> H+ + NADH + 2-Naphthaldehyde  (cytosol)
   Genes: MAHDIM_12250

12. Trichloroethanol:NAD+ oxidoreductase (rxn04908_c0), EC 1.1.1.1
   H+ + NADH + Chloral hydrate -> H2O + NAD + Trichloroethanol  (cytosol)
   Genes: MAHDIM_12250

13. alcophosphamide:NAD+ oxidoreductase (rxn11809_c0), EC 1.1.1.1
   H+ + NADH + Aldophosphamide <-> NAD + Alcophosphamide  (cytosol)
   Genes: MAHDIM_12250

14. 2-phenyl-1,3-propanediol monocarbamate:NAD+ oxidoreductase (rxn11834_c0), EC 1.1.1.1
   NAD + 2-Phenyl-1,3-propanediol monocarbamate <-> H+ + NADH + 3-Carbamoyl-2-phenylpropionaldehyde  (cytosol)
   Genes: MAHDIM_12250

15. 4-hydroxy-5-phenyltetrahydro-1,3-oxazin-2-one:NAD+ oxidoreductase (rxn11838_c0), EC 1.1.1.1
   NAD + 4-Hydroxy-5-phenyltetrahydro-1,3-oxazin-2-one <-> H+ + NADH + 5-Phenyl-1,3-oxazinane-2,4-dione  (cytosol)
   Genes: MAHDIM_12250

16. trans-3-Chloro-2-propene-1-ol:NAD+ oxidoreductase (rxn14054_c0), EC 1.1.1.1
   NAD + trans-3-Chloro-2-propene-1-ol <-> H+ + NADH + 3-Chloroallyl aldehyde  (cytosol)
   Genes: MAHDIM_12250

17. cis-3-Chloro-2-propene-1-ol:NAD+ oxidoreductase (rxn14089_c0), EC 1.1.1.1
   NAD + cis-3-Chloro-2-propene-1-ol <-> H+ + NADH + cis-3-Chloroallyl aldehyde  (cytosol)
   Genes: MAHDIM_12250

Genes: MAHDIM_12250, MAHDIM_01965, MAHDIM_02315, MAHDIM_07010, MAHDIM_10890